One subsystem of AGORA2 Escherichia coli P0302308 2, a genome-scale metabolic model of Escherichia coli P0302308 2, version 2.01: 8 reactions and 10 genes.

- Menaquinol 8 + Phosphoadenosine phosphosulfate => 2 H+ + Menaquinone 8 + adenosine 3,5-bismonophosphate(4-) + Sulfite in the cytosol. Adenosine phosphosulfate reductase (Menaquinol) (EC 1.8.4.8), encoded by 1116154.3.3037_12.peg.
- 5 H+ + 3 NADPH + Sulfite => 3 H2O + Hydrogen sulfide + 3 NADP+ in the cytosol. sulfite reductase (NADPH2) (EC 1.8.1.2), encoded by 1116154.3.3038_14.peg or 1116154.3.3039_15.peg.
- hydrogen cyanide + thiosulfate(2-) <=> H+ + Sulfite + thiocyanate in the cytosol. Thiosulfate Sulfurtransferase (EC 2.8.1.1), encoded by ECP03023082_RS18950. MetaNetX MNXR68599.
- ATP + GTP + H2O + sulfate => 5-adenylyl sulfate(2-) + GDP + phosphate + Diphosphate in the cytosol. Sulfate adenyltransferase (EC 2.7.7.4), encoded by ECP03023082_RS15110 and ECP03023082_RS15115. MetaNetX MNXR69878.
- 2-Oxoglutarate + O2 + Taurine => Aminoacetaldehyde + CO2 + H+ + Sulfite + Succinate in the cytosol. Taurine dioxygenase (EC 1.14.11.17), encoded by ECP03023082_RS01795. MetaNetX MNXR69939.
- Reduced FMN + O2 + Taurine => Aminoacetaldehyde + FMN + H2O + H+ + Sulfite in the cytosol. FMN-dependent monooxygenase taurine, encoded by ECP03023082_RS05890. MetaNetX MNXR82821.
- H2O + Phosphoadenosine phosphosulfate + Reduced thioredoxin => AMP + 2 H+ + phosphate + Sulfite + Oxidized thioredoxin in the cytosol. AMP,sulfite:thioredoxin-disulfide oxidoreductase(adenosine-5-phosphosulfate-forming) (EC 1.8.4.10), encoded by unknown gene and ECP03023082_RS15170. MetaNetX MNXR81713.
- H+ + NADPH + Oxidized thioredoxin <=> NADP+ + Reduced thioredoxin in the cytosol. Thioredoxin reductase (EC 1.8.1.9), encoded by ECP03023082_RS05500. MetaNetX MNXR84310.

Subsystem: Sulfur metabolism